One subsystem of 1720194.0 (lanl/friendlyNets), a genome-scale metabolic model of Clostridium sp. AT4: 7 reactions and 6 genes.
The model file names no subsystems; reactions are grouped by the subsystem or pathway that their identifiers have in BiGG, VMH, KEGG or MetaCyc, so a group may be only a fragment of its pathway.

- Ala-Ala + UDP-N-acetylmuramoyl-L-alanyl-gamma-D-glutamyl-L-lysine + ATP => ADP + Phosphate + H+ + UDPMurAc(oyl-L-Ala-D-gamma-Glu-L-Lys-D-Ala-D-Ala) in the cytosol. UDP-N-acetylmuramoyl-L-alanyl-D-glutamyl-L-lysine:alanyl-D-alanine (EC 6.3.2.10), encoded by WP_066547910.1.
- Undecaprenylphosphate + UDPMurAc(oyl-L-Ala-D-gamma-Glu-L-Lys-D-Ala-D-Ala) <=> MurAc(oyl-L-Ala-D-gamma-Glu-L-Lys-D-Ala-D-Ala)-diphospho- undecaprenol + UMP in the cytosol. UDPMurAc(oyl-L-Ala-D-gamma-Glu-L-Lys-D-Ala-D-Ala):undecaprenyl-phosphate phospho-N-acetylmuramoyl-pentapeptide-transferase (EC 2.7.8.13), encoded by WP_066547340.1.
- UDP-N-acetylmuramoyl-L-alanyl-D-glutamyl-6-carboxy-L-lysyl-D-alanyl- D-alanine + Undecaprenylphosphate <=> UMP + Undecaprenyl-diphospho-N-acetylmuramoyl-L-alanyl-D-glutamyl-meso-2-6-diaminopimeloyl-D-alanyl-D-alanine in the cytosol. UDP-N-acetylmuramoyl-L-alanyl-gamma-D-glutamyl-meso-2,6-diaminopimeloyl-D-alanyl-D-alanine:undecaprenyl-phosphate phospho-N-acetylmuramoyl-pentapeptide-transferase (EC 2.7.8.13), encoded by WP_066547340.1.
- UDP-N-acetylglucosamine + Undecaprenyl-diphospho-N-acetylmuramoyl-L-alanyl-D-glutamyl-meso-2-6-diaminopimeloyl-D-alanyl-D-alanine <=> UDP + Undecaprenyl-diphospho-N-acetylmuramoyl--N-acetylglucosamine-L-ala-D-glu-meso-2-6-diaminopimeloyl-D-ala-D-ala in the cytosol. UDP-N-acetyl-D-glucosamine:undecaprenyl-diphospho-N-acetylmuramoyl-L-alanyl-gamma-D-glutamyl-meso-2,6-diaminopimeloyl-D-alanyl-D-alanine 4-beta-N-acetylglucosaminlytransferase (EC 2.4.1.227), encoded by WP_066545038.1.
- UDP-N-acetylglucosamine + MurAc(oyl-L-Ala-D-gamma-Glu-L-Lys-D-Ala-D-Ala)-diphospho- undecaprenol <=> UDP + Undecaprenyl-diphospho-N-acetylmuramoyl-(N-acetylglucosamine)-L-alanyl-gamma-D-glutamyl-L-lysyl-D-alanyl-D-alanine in the cytosol. UDP-N-acetyl-D-glucosamine:N-acetyl-alpha-D-muramyl(oyl-L-Ala-gamma-D-Glu-L-Lys-D-Ala-D-Ala)-diphosphoundecaprenol 4-beta-N-acetylglucosaminlytransferase (EC 2.4.1.227), encoded by WP_066545038.1.
- Undecaprenyl-diphospho-N-acetylmuramoyl-(N-acetylglucosamine)-L-alanyl-gamma-D-glutamyl-L-lysyl-D-alanyl-D-alanine + ATP + NH3 => Undecaprenyl-diphospho-N-acetylmuramoyl-(N-acetylglucosamine)-L-alanyl-D-isoglutaminyl-L-lysyl-D-alanyl-D-alanine + ADP + Phosphate + H+ in the cytosol. Undecaprenyl-diphospho-N-acetylmuramoyl-(N-acetylglucosamine)-L-alanyl-gamma-D-glutamyl-L-lysyl-D-alanyl-D-alanine:ammonia ligase (ADP-forming) (EC 6.3.5.-), encoded by WP_066546373.1 or WP_066548207.1.
- H2O + Bactoprenyl diphosphate => Phosphate + 2 H+ + Undecaprenylphosphate in the cytosol. Undecaprenyl-diphosphate phosphohydrolase (EC 3.6.1.27), encoded by WP_066543724.1.

Genes: WP_066545038.1, WP_066547340.1, WP_066546373.1, WP_066548207.1, WP_066547910.1, WP_066543724.1

Subsystem: Peptidoglycan biosynthesis